Cardiolipin Biosynthesis CL(10:0/15:1(11Z)/22:0/25:1(11Z)) (SMP0004216, PW005014)

Organism: Saccharomyces cerevisiae
Category: Metabolite Pathway / Metabolic

Steps:
1. Hydrogen Ion + Glycerone phosphate + NADPH => NADP + Glycerol 3-phosphate
2. (2E)-Hexadecenoyl-CoA + Glycerol 3-phosphate => Coenzyme A + 1-palmitoylglycerol 3-phosphate; catalysed by Glycerol-3-phosphate O-acyltransferase (GPT2, SCT1)
3. Palmityl-CoA + 1-palmitoylglycerol 3-phosphate => Coenzyme A + PA(10:0/15:1(11Z)); catalysed by oleoyl-CoA: lysophosphatidate acyltransferase (LOA1, ALE1, TGL4, SLC1, TGL5)
4. Transport: PA(10:0/15:1(11Z)) [Mitochondrial Outer Membrane] => PA(10:0/15:1(11Z)) [Inner Membrane]; transporter: Ups1/Mdm35p heterodimer (UPS1, MDM35)
5. Transport: PA(10:0/15:1(11Z)) [Endoplasmic Reticulum] => PA(10:0/15:1(11Z)) [Mitochondrial Outer Membrane]; transporter: ERMES COMPLEX (MMM1, MDM12, MDM10, MDM34)
6. Cytidine triphosphate + Hydrogen Ion + PA(10:0/15:1(11Z)) => Pyrophosphate + CDP-DG(10:0/15:1(11Z)); catalysed by Phosphatidate cytidylyltransferase (CDS1, TAM41); EC 2.7.7.41
7. Glycerol 3-phosphate + CDP-DG(10:0/15:1(11Z)) => Cytidine monophosphate + PGP(16:0/16:0) + Hydrogen Ion; catalysed by CDP-diacylglycerol--glycerol-3-phosphate 3-phosphatidyltransferase (PGS1); EC 2.7.8.5
8. Water + PGP(16:0/16:0) => PG(16:0/16:0) + Phosphate; catalysed by Phosphatidylglycerophosphatase GEP4, mitochondrial (GEP4); EC 3.1.3.27
9. CDP-DG(22:0/25:1(11Z)) + PG(16:0/16:0) => Cytidine monophosphate + Hydrogen Ion + CL(10:0/15:1(11Z)/22:0/25:1(11Z)); catalysed by Cardiolipin synthase (CMP-forming) (CRD1); EC 2.7.8.41
10. CL(10:0/15:1(11Z)/22:0/25:1(11Z)) => CL(10:0/15:1(11Z)/22:0/25:1(11Z)) (the change is not specified)
11. CL(10:0/15:1(11Z)/22:0/25:1(11Z)) => 1-MLCL(0:0/16:0/16:0/16:0); catalysed by lipase Cldp1 (CENPK1137D_3078)
12. 1-MLCL(0:0/16:0/16:0/16:0) => 2-MLCL(16:0/16:0/16:0/0:0)
13. 2-MLCL(16:0/16:0/16:0/0:0) => 2-MLCL(16:0/16:0/16:0/0:0) (the change is not specified)
14. 2-MLCL(16:0/16:0/16:0/0:0) => CL(10:0/15:1(11Z)/22:0/25:1(11Z)); catalysed by transacylase Taz1p (CENPK1137D_1833)

Proteins:
Glycerol-3-phosphate O-acyltransferase 2 (GPT2, P36148); Glycerol-3-phosphate O-acyltransferase 1 (SCT1, P32784); acyl-CoA:lyso-phospholipid acyltransferase (ALE1, Q08548); Probable 1-acyl-sn-glycerol-3-phosphate acyltransferase (SLC1, P33333); Lipase 4 (TGL4, P36165); Lysophosphatidic acid:oleoyl-CoA acyltransferase 1 (LOA1, Q06508); Lipase 5 (TGL5, Q12043); CDP-diacylglycerol--glycerol-3-phosphate 3-phosphatidyltransferase (PGS1, P25578); Phosphatidate cytidylyltransferase, mitochondrial (TAM41, P53230); Phosphatidylglycerophosphatase GEP4, mitochondrial (GEP4, P38812); Protein UPS1, mitochondrial (UPS1, Q05776); Mitochondrial distribution and morphology protein 34 (MDM34, P53083); Phosphatidate cytidylyltransferase (CDS1, P38221); Mitochondrial distribution and morphology protein 35 (MDM35, O60200); Maintenance of mitochondrial morphology protein 1 (MMM1, P41800); Mitochondrial distribution and morphology protein 10 (MDM10, P18409); Mitochondrial distribution and morphology protein 12 (MDM12, Q92328); Cardiolipin synthase (CMP-forming) (CRD1, Q07560); lipase Cldp1 (CENPK1137D_3078, N1P9W4); transacylase Taz1p (CENPK1137D_1833, N1NWI7)

Metabolites:
(2E)-Hexadecenoyl-CoA; 1-MLCL(0:0/16:0/16:0/16:0); 1-palmitoylglycerol 3-phosphate; 2-MLCL(16:0/16:0/16:0/0:0); CDP-DG(10:0/15:1(11Z)); CDP-DG(22:0/25:1(11Z)); CL(10:0/15:1(11Z)/22:0/25:1(11Z)); Coenzyme A; Cytidine monophosphate; Cytidine triphosphate; Glycerol 3-phosphate; Glycerone phosphate; Hydrogen Ion; NADP; NADPH; PA(10:0/15:1(11Z)); PG(16:0/16:0); PGP(16:0/16:0); Palmityl-CoA; Phosphate; Pyrophosphate; Water

Description:
The biosynthesis of cardiolipin (CL) begins in the endoplasmic reticulum. Glycerone phosphate interacts with an NADPH resulting in the release of NADP and glycerol 3-phosphate. Glycerol 3-phosphate reacts with glycerol-3-phosphate O-acyltransferase resulting in the release of 1-acyl-sn-glycerol 3-phosphate (lysophosphatidic acid or LysoPA). The resulting compound reacts with an acyl-CoA via lysophosphatidate acyltransferase, resulting in the release of a phosphatidic acid (PA or 1,2-diacyl-sn-glycerol 3-phosphate). Phosphatidic acid is transported to the mitochondrial outer membrane. Once in, it gets transported into the mitochondrial inner membrane. The phosphatidic acid reacts with cytidine triphosphate through a phosphatidate cytidyltransferase resulting in the release of a CDP-diacylglycerol (CDP-DG). The resulting compound reacts with a glycerol 3-phosphate through a CDP-diacylglycerol-glycerol-3-phosphate 3-phosphatidyltransferase resulting in the release of cytidine monophosphate and phosphatidylglycerophosphate (PGP). PGP reacts with phosphatidylglycerophosphatase GEP4 resulting in the release of phosphatidylglycerol (PG). PG reacts with a CDP-DG through a cardiolipin synthase resulting in the release of CL and cytidine monophosphate. Cardiolipin remodelling begins with the removal of an acyl chain to form 1-monolysocardiolipin (1-MLCL) via the lipase Cld1p. This is followed by the enzyme Taz1p transferring an acyl chain from a phospholipid (e.g. phosphatidylcholine) to reform cardiolipin.

References:
PMID 8196651, PMID 7961476, PMID 15210723, PMID 7476212, PMID 8789261, PMID 9169874, PMID 11544256, PMID 8196765, PMID 24374639, PMID 7608137, PMID 1332308, PMID 8972579, PMID 8203164